One subsystem of iECH74115_1262 (pascalaldo/bigg_models_data), a genome-scale metabolic model of an organism or community that the file does not name: 41 reactions and 40 genes.
The model file names no subsystems; reactions are grouped by the subsystem or pathway that their identifiers have in BiGG, VMH, KEGG or MetaCyc, so a group may be only a fragment of its pathway.

- N2-Acetyl-L-ornithine + H2O => Acetate + Ornithine in the cytosol. acetylornithine deacetylase (EC 3.5.1.14, 3.5.1.16), encoded by ECH74115_5417.
- Carbamoyl phosphate + Ornithine <=> L-Citrulline + H+ + Phosphate in the cytosol. ornithine carbamoyltransferase (EC 2.1.3.3), encoded by ECH74115_5775.
- L-Aspartate + ATP + L-Citrulline => AMP + N(omega)-(L-Arginino)succinate + H+ + Diphosphate in the cytosol. argininosuccinate synthase (EC 6.3.4.5), encoded by ECH74115_4494.
- N(omega)-(L-Arginino)succinate <=> L-Arginine + Fumarate in the cytosol. argininosuccinate lyase (EC 4.3.2.1), encoded by ECH74115_5420.
- L-Arginine + H+ => Agmatine + CO2 in the cytosol. arginine decarboxylase (EC 4.1.1.19), encoded by ECH74115_5631.
- Agmatine + H2O => Putrescine + Urea in the cytosol. agmatinase (EC 3.5.3.11), encoded by ECH74115_4239.
- 2-Oxoglutarate + Putrescine => 4-Aminobutanal + L-Glutamate in the cytosol. Putrescine Transaminase (EC 2.6.1.29, 2.6.1.82), encoded by ECH74115_4387.
- 4-Aminobutanal + H2O + NAD+ => 4-Aminobutanoate + 2 H+ + NADH in the cytosol. Aminobutyraldehyde dehydrogenase (EC 1.2.1.-, 1.2.1.19, 1.2.1.3), encoded by ECH74115_2050.
- 4-Aminobutanoate + 2-Oxoglutarate => L-Glutamate + Succinic semialdehyde in the cytosol. 4-aminobutyrate transaminase (EC 2.6.1.19), encoded by ECH74115_3904 or ECH74115_1944.
- Acetyl-CoA + L-Glutamate => N-Acetyl-L-glutamate + CoA + H+ in the cytosol. N-acetylglutamate synthase (EC 2.3.1.1), encoded by ECH74115_4083.
- N-Acetyl-L-glutamate + ATP => N-Acetyl-L-glutamyl 5-phosphate + ADP in the cytosol. acetylglutamate kinase (EC 2.7.2.8), encoded by ECH74115_5419.
- N-Acetyl-L-glutamate 5-semialdehyde + NADP+ + Phosphate <=> N-Acetyl-L-glutamyl 5-phosphate + H+ + NADPH in the cytosol. N-acetyl-g-glutamyl-phosphate reductase (EC 1.2.1.38), encoded by ECH74115_5418.
- N2-Acetyl-L-ornithine + 2-Oxoglutarate <=> N-Acetyl-L-glutamate 5-semialdehyde + L-Glutamate in the cytosol. acetylornithine transaminase (EC 2.6.1.11), encoded by ECH74115_2466 or ECH74115_4669.
- N-Acetyl-L-glutamate 5-semialdehyde + H2O => Acetate + L-Glutamate 5-semialdehyde in the cytosol. N-acetylornithine deacetylase, encoded by ECH74115_5417.
- L-Glutamate 5-semialdehyde => 1-Pyrroline-5-carboxylate + H2O + H+ in the cytosol. L-glutamate 5-semialdehyde dehydratase (spontaneous), spontaneous (no gene).
- 1-Pyrroline-5-carboxylate + 2 H2O + NAD+ => L-Glutamate + H+ + NADH in the cytosol. 1-pyrroline-5-carboxylate dehydrogenase (EC 1.2.1.88, 1.5.1.12), encoded by ECH74115_1251.
- ATP + L-Glutamate => ADP + L-Glutamate 5-phosphate in the cytosol. glutamate 5-kinase (EC 2.7.2.11), encoded by ECH74115_0287.
- L-Glutamate 5-phosphate + H+ + NADPH => L-Glutamate 5-semialdehyde + NADP+ + Phosphate in the cytosol. glutamate-5-semialdehyde dehydrogenase (EC 1.2.1.41), encoded by ECH74115_0288.
- 2-keto-4-methylthiobutyrate + L-Glutamate => 2-Oxoglutarate + L-Methionine in the cytosol. 2 keto 4 methylthiobutyrate transamination (EC 2.6.1.5, 2.6.1.57), encoded by ECH74115_5556.
- 2-Oxoglutarate + N2-Succinyl-L-ornithine => L-Glutamate + N2-Succinyl-L-glutamate 5-semialdehyde in the cytosol. Succinylornithine transaminase (EC 2.6.1.81), encoded by ECH74115_2466.
- H2O + NAD+ + N2-Succinyl-L-glutamate 5-semialdehyde => 2 H+ + NADH + N2-Succinyl-L-glutamate in the cytosol. Succinylglutamic semialdehyde dehydrogenase (EC 1.2.1.71), encoded by ECH74115_2464.
- H2O + N2-Succinyl-L-glutamate => L-Glutamate + Succinate in the cytosol. Succinylglutamate desuccinylase (EC 3.5.1.96), encoded by ECH74115_2462.
- 1-Pyrroline-5-carboxylate + 2 H+ + NADPH => NADP+ + L-Proline in the cytosol. pyrroline-5-carboxylate reductase (EC 1.5.1.2), encoded by ECH74115_0460.
- FAD + L-Proline => 1-Pyrroline-5-carboxylate + FADH2 + H+ in the cytosol. Proline dehydrogenase (EC 1.5.-.-, 1.5.99.8), encoded by ECH74115_1251.
- H+ + NADH + Succinic semialdehyde <=> gamma-hydroxybutyrate + NAD+ in the cytosol. gamma-hydroxybutyrate dehydrogenase (NADH) (EC 1.1.1.61), encoded by ECH74115_5329.
- H2O + NAD+ + Succinic semialdehyde => 2 H+ + NADH + Succinate in the cytosol. succinate-semialdehyde dehydrogenase (NAD) (EC 1.2.1.16, 1.2.1.24), encoded by ECH74115_2138.
- H2O + NADP+ + Succinic semialdehyde => 2 H+ + NADPH + Succinate in the cytosol. succinate-semialdehyde dehydrogenase (NADP) (EC 1.2.1.16, 1.2.1.79), encoded by ECH74115_3903 or ECH74115_2138.
- S-Adenosylmethioninamine + Putrescine => 5-Methylthioadenosine + H+ + Spermidine in the cytosol. spermidine synthase (EC 2.5.1.16), encoded by ECH74115_0128.
- 5-Methylthioadenosine + H2O => 5-Methylthio-D-ribose + Adenine in the cytosol. methylthioadenosine nucleosidase (EC 3.2.2.16, 3.2.2.9), encoded by ECH74115_0169.
- ATP + Reduced glutathione + Spermidine => ADP + Glutathionylspermidine + H+ + Phosphate in the cytosol. Glutathionylspermidine synthetase (EC 6.3.1.8, 6.3.1.9), encoded by ECH74115_4300.
- Glutathionylspermidine + H2O => Reduced glutathione + Spermidine in the cytosol. Glutathionylspermidine amidase (EC 3.5.1.-, 3.5.1.78), encoded by ECH74115_4300.
- Acetyl-CoA + Spermidine => N1-Acetylspermidine + CoA + H+ in the cytosol. Spermidine acetyltransferase (EC 2.3.1.57), encoded by ECH74115_2293.
- Acetyl-CoA + Spermidine => CoA + H+ + N8-Acetylspermidine in the cytosol. Spermidine acetyltransferase (N8) (EC 2.3.1.57, 2.6.1.29), encoded by ECH74115_2293.
- L-Arginine + Succinyl-CoA => CoA + H+ + N2-Succinyl-L-arginine in the cytosol. Arginine succinyltransferase (EC 2.3.1.109), encoded by ECH74115_2465.
- 2 H2O + 2 H+ + N2-Succinyl-L-arginine => CO2 + 2 Ammonium + N2-Succinyl-L-ornithine in the cytosol. Succinylarginine dihydrolase (EC 3.5.3.23), encoded by ECH74115_2463.
- H+ + Ornithine => CO2 + Putrescine in the cytosol. Ornithine Decarboxylase (EC 4.1.1.17), encoded by ECH74115_4269.
- S-Adenosyl-L-methionine + H+ => S-Adenosylmethioninamine + CO2 in the cytosol. adenosylmethionine decarboxylase (EC 4.1.1.50), encoded by ECH74115_0127.
- 1,5-Diaminopentane + S-Adenosylmethioninamine => 5-Methylthioadenosine + H+ + N-3-aminopropyl-1,5-diaminopentane in the cytosol. aminopropylcadaverine synthase (EC 2.5.1, 2.5.1.16), encoded by ECH74115_0128.
- H2O + L-Prolinylglycine => Glycine + L-Proline in the cytosol. aminopeptidase (pro-gly), encoded by ECH74115_5781 or ECH74115_0282 or ECH74115_3754 or ECH74115_1094.
- L-Arginine + H+ => Agmatine + CO2 in the periplasm. arginine decarboxylase (EC 4.1.1.19), encoded by ECH74115_4241.
- 2 ATP + L-Glutamine + H2O + Bicarbonate => 2 ADP + Carbamoyl phosphate + L-Glutamate + 2 H+ + Phosphate in the cytosol. carbamoyl-phosphate synthase (glutamine-hydrolysing) (EC 6.3.5.5), encoded by ECH74115_0035 and ECH74115_0036.

Genes: ECH74115_3904, ECH74115_1944, ECH74115_2050, ECH74115_5419, ECH74115_4083, ECH74115_5417, ECH74115_2466, ECH74115_4669, ECH74115_0127, ECH74115_4239, ECH74115_5418, ECH74115_5781, ECH74115_0282, ECH74115_3754, ECH74115_1094, ECH74115_0128, ECH74115_5631, ECH74115_4241, ECH74115_5420, ECH74115_4494, ECH74115_2465, ECH74115_0035, ECH74115_0036, ECH74115_0288, ECH74115_5329, ECH74115_0287, ECH74115_4300, ECH74115_0169, ECH74115_5775, ECH74115_4269, ECH74115_1251, ECH74115_0460, ECH74115_4387, ECH74115_2463, ECH74115_2462, ECH74115_2464, ECH74115_2293, ECH74115_2138, ECH74115_3903, ECH74115_5556

Subsystem: Arginine and proline metabolism